# Ether lipid metabolism - Escherichia coli 55989 (EAEC)
KEGG pathway eck00565
Organism: Escherichia coli 55989 (EAEC) (Prokaryotes > Bacteria > Enterobacteria > Escherichia)
Derived from the reference map by orthology, which does not show that the pathway is active here.
Class: Metabolism > Lipid metabolism

Reactions:
  O-1-Alk-1-enyl-2-acyl-sn-glycero-3-phosphoethanolamine => 1-(1-Alkenyl)-sn-glycero-3-phosphoethanolamine. O-1-Alk-1-enyl-2-acyl-sn-glycero-3-phosphoethanolamine + H2O <=> 1-(1-Alkenyl)-sn-glycero-3-phosphoethanolamine + Carboxylate (R07379, EC 3.1.1.4). Catalysed by phospholipase A1/A2: pldA (EC55989_4298).
  1-Radyl-2-acyl-sn-glycero-3-phosphocholine => 1-Organyl-2-lyso-sn-glycero-3-phosphocholine. 1-Radyl-2-acyl-sn-glycero-3-phosphocholine + H2O <=> 1-Organyl-2-lyso-sn-glycero-3-phosphocholine + Carboxylate (R07387, EC 3.1.1.4). Catalysed by phospholipase A1/A2: pldA.
